One subsystem of Path2Models BMID000000141042, a genome-scale metabolic model of Pseudomonas fluorescens F113: 7 reactions and 19 genes.
The model assigns no subsystems; reactions are grouped by the KEGG pathway of their KEGG reaction, so a group may be only a fragment of its pathway. Arrows are two-way because the pipeline did not curate directions.

1. L-Phenylalanine:2-oxoglutarate aminotransferase, EC 2.6.1.1, 2.6.1.24, 2.6.1.42, 2.6.1.5, 2.6.1.57, 2.6.1.58, 2.6.1.60, 2.6.1.7, 2.6.1.9
   2-oxoglutarate + L-phenylalanine <=> keto-phenylpyruvate + L-glutamate  (intracellular)
   Genes: PSF113_1527 or PSF113_1890 or PSF113_0957 or PSF113_1639 or MetaCyc_GJXA_1543_MONOMER or MetaCyc_GJXA_1726_MONOMER or MetaCyc_GJXA_1908_MONOMER or MetaCyc_GJXA_5018_MONOMER or MetaCyc_GJXA_2349_MONOMER or MetaCyc_GJXA_3215_MONOMER or MetaCyc_GJXA_3706_MONOMER or MetaCyc_GJXA_3755_MONOMER or MetaCyc_GJXA_4138_MONOMER or MetaCyc_GJXA_4234_MONOMER or MetaCyc_GJXA_4883_MONOMER or MetaCyc_GJXA_5791_MONOMER or MetaCyc_GJXA_5878_MONOMER

2. L-phenylalanine:pyruvate aminotransferase, EC 2.6.1.58
   pyruvate + L-phenylalanine <=> keto-phenylpyruvate + L-alanine zwitterion  (intracellular)
   Genes: PSF113_0957 or PSF113_1527 or PSF113_1639 or PSF113_1890

3. L-lysine carboxy-lyase (cadaverine-forming), EC 4.1.1.18
   H(+) + L-lysinium(1+) <=> CO(2) + cadaverine  (intracellular)
   Genes: MetaCyc_GJXA_599_MONOMER

4. L-Pipecolate:NADP+ 2-oxidoreductase, EC 1.5.1.1, 1.5.1.21
   2 H(+) + NADPH + 1-piperideine-2-carboxylate <=> NADP(+) + L-pipecolate  (intracellular)
   Genes: MetaCyc_GJXA_2820_MONOMER

5. R04175
   H(+) + H2O + 1-piperideine-2-carboxylate <=> 6-amino-2-oxohexanoic acid zwitterion  (intracellular)

6. (S)-2-Amino-6-oxohexanoate hydro-lyase (spontaneous), EC 1.4.1.18
   H(+) + H2O + L-1-piperideine-6-carboxylate <=> allysine zwitterion  (intracellular)

7. L-Lysine:NAD+ 6-oxidoreductase (deaminating), EC 1.4.1.18
   H2O + L-lysinium(1+) + NAD(+) <=> H(+) + NADH(2-) + NH4(+) + allysine zwitterion  (intracellular)

Subsystem: Tropane, piperidine and pyridine alkaloid biosynthesis